A KEGG organism pathway
Organism: Pseudomonas mucidolens (Prokaryotes > Bacteria > other Gammaproteobacteria > Pseudomonas) (part 1 of 3)
Projected from a reference pathway through KEGG orthologs, so not all of it need apply to this organism.

Reaction sequence 1
(1) beta-D-Glucose 6-phosphate <=> D-Glucono-1,5-lactone 6-phosphate. beta-D-Glucose 6-phosphate + NADP+ <=> D-Glucono-1,5-lactone 6-phosphate + NADPH + H+ (R02736, EC 1.1.1.363, 1.1.1.49). Catalysed by glucose-6-phosphate 1-dehydrogenase: zwf_1 (NCTC8068_02650), zwf (NCTC8068_04017). Alternatively: beta-D-Glucose 6-phosphate + NAD+ <=> D-Glucono-1,5-lactone 6-phosphate + NADH + H+ (R10907, EC 1.1.1.363). Catalysed by glucose-6-phosphate 1-dehydrogenase: zwf_1, zwf.
(2) D-Glucono-1,5-lactone 6-phosphate <=> 6-Phospho-D-gluconate. D-Glucono-1,5-lactone 6-phosphate + H2O <=> 6-Phospho-D-gluconate (R02035, EC 3.1.1.31). Catalysed by 6-phosphogluconolactonase: pgl (NCTC8068_04016); 6-phosphogluconolactonase: pggL (NCTC8068_02785).
(3) 6-Phospho-D-gluconate <=> D-Ribulose 5-phosphate. 6-Phospho-D-gluconate + NADP+ <=> D-Ribulose 5-phosphate + CO2 + NADPH + H+ (R01528, EC 1.1.1.44). Catalysed by 6-phosphogluconate dehydrogenase: gnd (NCTC8068_02651). Alternatively: 6-Phospho-D-gluconate + NAD+ <=> D-Ribulose 5-phosphate + CO2 + NADH + H+ (R10221, EC 1.1.1.343). Catalysed by 6-phosphogluconate dehydrogenase: gnd.
(4) D-Ribulose 5-phosphate <=> D-Xylulose 5-phosphate (R01529, EC 5.1.3.1). Catalysed by ribulose-phosphate 3-epimerase: rpe (NCTC8068_04836).
(5) From the product of step 3: D-Ribulose 5-phosphate <=> D-Ribose 5-phosphate. D-Ribose 5-phosphate <=> D-Ribulose 5-phosphate (R01056, EC 5.3.1.6). Catalysed by ribose 5-phosphate isomerase A: rpiA (NCTC8068_05116); ribose 5-phosphate isomerase B: rpiB (NCTC8068_01990).
(6) D-Ribose 5-phosphate + D-Xylulose 5-phosphate <=> Sedoheptulose 7-phosphate + D-Glyceraldehyde 3-phosphate. Sedoheptulose 7-phosphate + D-Glyceraldehyde 3-phosphate <=> D-Ribose 5-phosphate + D-Xylulose 5-phosphate (R01641, EC 2.2.1.1). Catalysed by transketolase: dxs_1 (NCTC8068_01605), tktB_1 (NCTC8068_01606), dxs_2 (NCTC8068_02916), tktB_2 (NCTC8068_02917), tktB_3 (NCTC8068_03388), dxs_3 (NCTC8068_03389), tktA (NCTC8068_05001).
(7) Sedoheptulose 7-phosphate + D-Glyceraldehyde 3-phosphate <=> D-Erythrose 4-phosphate + D-Fructose 6-phosphate (R08575, EC 2.2.1.2). Catalysed by transaldolase: tal_1 (NCTC8068_02924), tal_2 (NCTC8068_03615).
(8) D-Erythrose 4-phosphate + D-Xylulose 5-phosphate <=> D-Fructose 6-phosphate + D-Glyceraldehyde 3-phosphate. D-Fructose 6-phosphate + D-Glyceraldehyde 3-phosphate <=> D-Erythrose 4-phosphate + D-Xylulose 5-phosphate (R01067, EC 2.2.1.1). Catalysed by transketolase: dxs_1, tktB_1, dxs_2, tktB_2, tktB_3, dxs_3, tktA.
(9) D-Fructose 6-phosphate <=> alpha-D-Glucose 6-phosphate. alpha-D-Glucose 6-phosphate <=> D-Fructose 6-phosphate (R13199, EC 5.3.1.9). Catalysed by glucose-6-phosphate isomerase: pgi (NCTC8068_00783).
(10) alpha-D-Glucose 6-phosphate <=> beta-D-Glucose 6-phosphate (R02739, EC 5.1.3.15, 5.3.1.9). Catalysed by glucose-6-phosphate 1-epimerase: yeaD_2 (NCTC8068_05330); glucose-6-phosphate isomerase: pgi.

Reaction sequence 2 (genes listed for only part of it)
(1) L-Lysine <=> 5-Aminopentanamide. L-Lysine + Oxygen <=> 5-Aminopentanamide + CO2 + H2O (R00449, EC 1.13.12.2). Catalysed by lysine 2-monooxygenase: NCTC8068_04895.
(2) 5-Aminopentanamide <=> 5-Aminopentanoate. 5-Aminopentanamide + H2O <=> 5-Aminopentanoate + Ammonia (R02273, EC 3.5.1.30). Catalysed by 5-aminopentanamidase: ramA_4 (NCTC8068_04896).
(3) 5-Aminopentanoate <=> 5-Oxopentanoate. 5-Aminopentanoate + 2-Oxoglutarate <=> 5-Oxopentanoate + L-Glutamate (R02274, EC 2.6.1.48). Catalysed by 5-aminovalerate/4-aminobutyrate aminotransferase: gabT_1 (NCTC8068_00217).
(4) 5-Oxopentanoate <=> Glutarate. 5-Oxopentanoate + NAD+ + H2O <=> Glutarate + NADH + H+ (R02401, EC 1.2.1.20). Catalysed by succinate-semialdehyde dehydrogenase / glutarate-semialdehyde dehydrogenase: gabD1 (NCTC8068_00215), gabD_1 (NCTC8068_02515), gabD_2 (NCTC8068_03394).
(5) Glutarate + 2-Oxoglutarate <=> (S)-2-Hydroxyglutarate + Succinate. Reaction R12216. No gene is listed for this step.
(6) (S)-2-Hydroxyglutarate <=> 2-Oxoglutarate. Reaction R12217. No gene is listed for this step.
(7) From the product of step 4: Glutarate <=> Glutaryl-CoA. Glutarate + Succinyl-CoA <=> Glutaryl-CoA + Succinate (R13035, EC 2.8.3.-). Catalysed by glutaryl-CoA transferase: frc_1 (NCTC8068_00113).
(8) Glutaryl-CoA <=> Crotonoyl-CoA. Glutaryl-CoA + Electron-transferring flavoprotein <=> Crotonoyl-CoA + Reduced electron-transferring flavoprotein + CO2 (R02488, EC 1.3.8.6). Catalysed by glutaryl-CoA dehydrogenase: mmgC1 (NCTC8068_00112).
(9) Crotonoyl-CoA <=> (S)-3-Hydroxybutanoyl-CoA. (S)-3-Hydroxybutanoyl-CoA <=> Crotonoyl-CoA + H2O (R03026, EC 4.2.1.17). Catalysed by enoyl-CoA hydratase: echA8_3 (NCTC8068_02308); 3-hydroxyacyl-CoA dehydrogenase / enoyl-CoA hydratase / 3-hydroxybutyryl-CoA epimerase: fadJ (NCTC8068_01504); 3-hydroxyacyl-CoA dehydrogenase / enoyl-CoA hydratase / 3-hydroxybutyryl-CoA epimerase / enoyl-CoA isomerase: fadB (NCTC8068_01670).
(10) (S)-3-Hydroxybutanoyl-CoA <=> Acetoacetyl-CoA. (S)-3-Hydroxybutanoyl-CoA + NAD+ <=> Acetoacetyl-CoA + NADH + H+ (R01975, EC 1.1.1.35). Catalysed by 3-hydroxyacyl-CoA dehydrogenase / enoyl-CoA hydratase / 3-hydroxybutyryl-CoA epimerase: fadJ; 3-hydroxyacyl-CoA dehydrogenase / enoyl-CoA hydratase / 3-hydroxybutyryl-CoA epimerase / enoyl-CoA isomerase: fadB.
(11) Acetoacetyl-CoA <=> Acetyl-CoA. 2 Acetyl-CoA <=> CoA + Acetoacetyl-CoA (R00238, EC 2.3.1.16, 2.3.1.9). Catalysed by acetyl-CoA C-acetyltransferase: fadI (NCTC8068_00640), fadA_1 (NCTC8068_01503), thlA_1 (NCTC8068_02306), fadI2 (NCTC8068_02795), thlA_2 (NCTC8068_03229); acetyl-CoA acyltransferase: fadA_2 (NCTC8068_01671), fadA4 (NCTC8068_01744).

Reaction sequence 3
(1) Benzoate <=> (1R,6S)-1,6-Dihydroxycyclohexa-2,4-diene-1-carboxylate. Benzoate + NADH + H+ + Oxygen <=> (1R,6S)-1,6-Dihydroxycyclohexa-2,4-diene-1-carboxylate + NAD+ (R05621, EC 1.14.12.10). Catalysed by benzoate/toluate 1,2-dioxygenase subunit alpha: benA (NCTC8068_02085); benzoate/toluate 1,2-dioxygenase subunit beta: benB (NCTC8068_02086); benzoate/toluate 1,2-dioxygenase reductase component: benC (NCTC8068_02087).
(2) (1R,6S)-1,6-Dihydroxycyclohexa-2,4-diene-1-carboxylate <=> Catechol. (1R,6S)-1,6-Dihydroxycyclohexa-2,4-diene-1-carboxylate + NAD+ <=> Catechol + NADH + CO2 + H+ (R00813, EC 1.3.1.25). Catalysed by dihydroxycyclohexadiene carboxylate dehydrogenase: xylL (NCTC8068_02088).
(3) New starting compound: Toluate <=> cis-1,2-Dihydroxy-4-methylcyclohexa-3,5-diene-1-carboxylate. Toluate + Oxygen + NADH + H+ <=> cis-1,2-Dihydroxy-4-methylcyclohexa-3,5-diene-1-carboxylate + NAD+ (R05290, EC 1.14.12.-). Catalysed by benzoate/toluate 1,2-dioxygenase subunit alpha: benA; benzoate/toluate 1,2-dioxygenase subunit beta: benB; benzoate/toluate 1,2-dioxygenase reductase component: benC.
(4) cis-1,2-Dihydroxy-4-methylcyclohexa-3,5-diene-1-carboxylate <=> 4-Methylcatechol. cis-1,2-Dihydroxy-4-methylcyclohexa-3,5-diene-1-carboxylate + NAD+ <=> 4-Methylcatechol + CO2 + NADH + H+ (R05292, EC 1.3.1.67). Catalysed by dihydroxycyclohexadiene carboxylate dehydrogenase: xylL.
(5) New starting compound: o-Toluate <=> 1,2-Dihydroxy-6-methylcyclohexa-3,5-dienecarboxylate. o-Toluate + Oxygen + NADH + H+ <=> 1,2-Dihydroxy-6-methylcyclohexa-3,5-dienecarboxylate + NAD+ (R05428, EC 1.14.12.-). Catalysed by benzoate/toluate 1,2-dioxygenase subunit alpha: benA; benzoate/toluate 1,2-dioxygenase subunit beta: benB; benzoate/toluate 1,2-dioxygenase reductase component: benC.
(6) 1,2-Dihydroxy-6-methylcyclohexa-3,5-dienecarboxylate <=> 2,3-Dihydroxytoluene. 1,2-Dihydroxy-6-methylcyclohexa-3,5-dienecarboxylate + NAD+ <=> 2,3-Dihydroxytoluene + NADH + CO2 + H+ (R05314, EC 1.3.1.68). Catalysed by dihydroxycyclohexadiene carboxylate dehydrogenase: xylL.
(7) New starting compound: m-Methylbenzoate <=> 1,6-Dihydroxy-5-methylcyclohexa-2,4-dienecarboxylate. m-Methylbenzoate + NADH + Oxygen + H+ <=> 1,6-Dihydroxy-5-methylcyclohexa-2,4-dienecarboxylate + NAD+ (R05665, EC 1.14.12.-). Catalysed by benzoate/toluate 1,2-dioxygenase subunit alpha: benA; benzoate/toluate 1,2-dioxygenase subunit beta: benB; benzoate/toluate 1,2-dioxygenase reductase component: benC.
(8) 1,6-Dihydroxy-5-methylcyclohexa-2,4-dienecarboxylate <=> 2,3-Dihydroxytoluene. 1,6-Dihydroxy-5-methylcyclohexa-2,4-dienecarboxylate + NAD+ <=> 2,3-Dihydroxytoluene + CO2 + NADH + H+ (R05309, EC 1.3.1.-). Catalysed by dihydroxycyclohexadiene carboxylate dehydrogenase: xylL.

Reaction sequence 4
(1) Oxaloacetate + Propanoyl-CoA <=> 2-Methylcitrate. 2-Methylcitrate + CoA <=> Propanoyl-CoA + Oxaloacetate + H2O (R00931, EC 2.3.3.5). Catalysed by 2-methylcitrate synthase: prpC (NCTC8068_01565).
(2) 2-Methylcitrate <=> 2-Methyl-trans-aconitate. 2-Methylcitrate <=> 2-Methyl-trans-aconitate + H2O (R11263, EC 4.2.1.117). Catalysed by 2-methylcitrate dehydratase (2-methyl-trans-aconitate forming): acnD (NCTC8068_01566).
(3) 2-Methyl-trans-aconitate <=> (Z)-But-2-ene-1,2,3-tricarboxylate (R11264, EC 5.3.3.-). Catalysed by 2-methylaconitate isomerase: prpF (NCTC8068_01567).
  Alternative to steps 2-3: 2-Methylcitrate <=> (Z)-But-2-ene-1,2,3-tricarboxylate. 2-Methylcitrate <=> (Z)-But-2-ene-1,2,3-tricarboxylate + H2O (R04424, EC 4.2.1.79). Catalysed by 2-methylcitrate dehydratase: prpD (NCTC8068_01568).
(4) (Z)-But-2-ene-1,2,3-tricarboxylate <=> (2S,3R)-3-Hydroxybutane-1,2,3-tricarboxylate. (2S,3R)-3-Hydroxybutane-1,2,3-tricarboxylate <=> (Z)-But-2-ene-1,2,3-tricarboxylate + H2O (R04425, EC 4.2.1.99). Catalysed by aconitate hydratase 2 / 2-methylisocitrate dehydratase: acnB (NCTC8068_02755); aconitate hydratase A / 2-methylisocitrate dehydratase: acnA (NCTC8068_01659).
(5) (2S,3R)-3-Hydroxybutane-1,2,3-tricarboxylate <=> Succinate. (2S,3R)-3-Hydroxybutane-1,2,3-tricarboxylate <=> Pyruvate + Succinate (R00409, EC 4.1.3.30). Catalysed by isocitrate/methylisocitrate lyase: aceA (NCTC8068_03071); methylisocitrate lyase: prpB (NCTC8068_01564).
(6) Succinate <=> Fumarate. Quinone + Succinate <=> Hydroquinone + Fumarate (R02164, EC 1.3.5.1). Catalysed by succinate dehydrogenase flavoprotein subunit: sdhA (NCTC8068_03724); succinate dehydrogenase iron-sulfur subunit: sdhB (NCTC8068_03723); succinate dehydrogenase cytochrome b subunit: sdhC (NCTC8068_03726); succinate dehydrogenase membrane anchor subunit: sdhD (NCTC8068_03725).
(7) Fumarate <=> (S)-Malate. (S)-Malate <=> Fumarate + H2O (R01082, EC 4.2.1.2). Catalysed by fumarate hydratase, class I: fumA (NCTC8068_04124); fumarate hydratase, class II: fumC-1 (NCTC8068_01746), fumC_2 (NCTC8068_04430).
(8) (S)-Malate <=> Oxaloacetate. (S)-Malate + Quinone <=> Oxaloacetate + Hydroquinone (R00361, EC 1.1.5.4). Catalysed by malate dehydrogenase (quinone): mqo_2 (NCTC8068_03524), mqo (NCTC8068_04401).

Reaction sequence 5
(1) Nitrate <=> Nitrite. Nitrite + Acceptor + H2O <=> Nitrate + Reduced acceptor (R00798, EC 1.7.99.-). Catalysed by nitrate reductase / nitrite oxidoreductase, alpha subunit: narG (NCTC8068_02540); nitrate reductase / nitrite oxidoreductase, beta subunit: narY (NCTC8068_02539); assimilatory nitrate reductase catalytic subunit: narB (NCTC8068_01585); nitrate reductase gamma subunit: narI (NCTC8068_02537).
(2) Nitrite <=> Nitric oxide. Nitric oxide + H2O + Ferricytochrome c <=> Nitrite + Ferrocytochrome c + H+ (R00783, EC 1.7.2.1). Catalysed by nitrite reductase (NO-forming) / hydroxylamine reductase: nirS_1 (NCTC8068_02860). Alternatively: Nitric oxide + H2O + Oxidized azurin <=> Nitrite + Reduced azurin + H+ (R00785, EC 1.7.2.1). Catalysed by nitrite reductase (NO-forming) / hydroxylamine reductase: nirS_1.
(3) Nitric oxide <=> Nitrous oxide. 2 Nitric oxide + 2 Ferrocytochrome c + 2 H+ <=> Nitrous oxide + 2 Ferricytochrome c + H2O (R00294, EC 1.7.2.5). Catalysed by nitric oxide reductase subunit C: norC (NCTC8068_02856); nitric oxide reductase subunit B: norB (NCTC8068_02855).
(4) Nitrous oxide <=> Nitrogen. Nitrogen + 2 Ferricytochrome c + H2O <=> Nitrous oxide + 2 Ferrocytochrome c + 2 H+ (R02804, EC 1.7.2.4). Catalysed by nitrous-oxide reductase: nosZ (NCTC8068_02839).

Reaction sequence 6
(1) beta-D-Glucose 6-phosphate <=> D-Glucono-1,5-lactone 6-phosphate. Reaction R02736 (zwf_1, zwf), as in step 1 of reaction sequence 1.
(2) D-Glucono-1,5-lactone 6-phosphate <=> 6-Phospho-D-gluconate. Reaction R02035 (pgl, pggL), as in step 2 of reaction sequence 1.
(3) 6-Phospho-D-gluconate <=> 2-Dehydro-3-deoxy-6-phospho-D-gluconate. 6-Phospho-D-gluconate <=> 2-Dehydro-3-deoxy-6-phospho-D-gluconate + H2O (R02036, EC 4.2.1.12). Catalysed by phosphogluconate dehydratase: ilvD_2 (NCTC8068_04136).
(4) 2-Dehydro-3-deoxy-6-phospho-D-gluconate <=> D-Glyceraldehyde 3-phosphate + Pyruvate (R05605, EC 4.1.2.14). Catalysed by 2-dehydro-3-deoxyphosphogluconate aldolase / (4S)-4-hydroxy-2-oxoglutarate aldolase: eda (NCTC8068_04015).

Reaction sequence 7
(1) Sulfate <=> Adenylyl sulfate. ATP + Sulfate <=> Diphosphate + Adenylyl sulfate (R00529, EC 2.7.7.4). Catalysed by bifunctional enzyme CysN/CysC: cysNC (NCTC8068_00941); sulfate adenylyltransferase subunit 2: cysD (NCTC8068_00940).
(2) Adenylyl sulfate <=> 3'-Phosphoadenylyl sulfate. ATP + Adenylyl sulfate <=> ADP + 3'-Phosphoadenylyl sulfate (R00509, EC 2.7.1.25). Catalysed by bifunctional enzyme CysN/CysC: cysNC.
(3) 3'-Phosphoadenylyl sulfate <=> Sulfite. Thioredoxin + 3'-Phosphoadenylyl sulfate <=> Thioredoxin disulfide + Sulfite + Adenosine 3',5'-bisphosphate (R02021, EC 1.8.4.8). Catalysed by phosphoadenosine phosphosulfate reductase: cysH (NCTC8068_01555).
(4) Sulfite <=> Hydrogen sulfide. Hydrogen sulfide + 3 NADP+ + 3 H2O <=> Sulfite + 3 NADPH + 3 H+ (R00858, EC 1.8.1.2). Catalysed by sulfite reductase (NADPH) flavoprotein alpha-component: cysJ (NCTC8068_04489); sulfite reductase (NADPH) hemoprotein beta-component: sir (NCTC8068_02685).

Reaction sequence 8
(1) Catechol <=> cis,cis-Muconate. Catechol + Oxygen <=> cis,cis-Muconate (R00817, EC 1.13.11.1). Catalysed by catechol 1,2-dioxygenase: catA_1 (NCTC8068_00690), catA_2 (NCTC8068_02082).
(2) cis,cis-Muconate <=> (S)-5-Oxo-2,5-dihydrofuran-2-acetate (R06989, EC 5.5.1.1). Catalysed by muconate cycloisomerase: catB (NCTC8068_02080).
(3) (S)-5-Oxo-2,5-dihydrofuran-2-acetate <=> 2-Oxo-2,3-dihydrofuran-5-acetate (R06990, EC 5.3.3.4). Catalysed by muconolactone D-isomerase: catC (NCTC8068_02081).
(4) 2-Oxo-2,3-dihydrofuran-5-acetate <=> 3-Oxoadipate. 2-Oxo-2,3-dihydrofuran-5-acetate + H2O <=> 3-Oxoadipate (R02991, EC 3.1.1.24). Catalysed by 3-oxoadipate enol-lactonase: pcaD (NCTC8068_01274), catD_1 (NCTC8068_01428).

Reaction sequence 9
(1) Ectoine <=> N(alpha)-Acetyl-L-2,4-diaminobutyrate. Ectoine + H2O <=> N(alpha)-Acetyl-L-2,4-diaminobutyrate (R09800, EC 3.5.4.44). Catalysed by ectoine hydrolase: NCTC8068_04705.
(2) N(alpha)-Acetyl-L-2,4-diaminobutyrate <=> L-2,4-Diaminobutanoate. N(alpha)-Acetyl-L-2,4-diaminobutyrate + H2O <=> L-2,4-Diaminobutanoate + Acetate (R09801, EC 3.5.1.125). Catalysed by N2-acetyl-L-2,4-diaminobutanoate deacetylase: NCTC8068_04704.
(3) L-2,4-Diaminobutanoate <=> L-Aspartate 4-semialdehyde. L-Glutamate + L-Aspartate 4-semialdehyde <=> 2-Oxoglutarate + L-2,4-Diaminobutanoate (R06977, EC 2.6.1.76). Catalysed by diaminobutyrate-2-oxoglutarate transaminase: pvdH (NCTC8068_01890); L-2,4-diaminobutyrate transaminase: tpa_2 (NCTC8068_04701).
(4) L-Aspartate 4-semialdehyde <=> L-Aspartate. L-Aspartate 4-semialdehyde + NAD+ + H2O <=> L-Aspartate + NADH + H+ (R09805, EC 1.2.1.-). Catalysed by aspartate-semialdehyde dehydrogenase: gabD_3 (NCTC8068_04702).

Reaction sequence 10
(1) Nitrate <=> Nitrite. Reaction R00798 (narG, narY, narB, narI), as in step 1 of reaction sequence 5.
(2) Nitrite <=> Ammonia. Ammonia + 3 NAD+ + 2 H2O <=> Nitrite + 3 NADH + 3 H+ (R00787, EC 1.7.1.4). Catalysed by nitrite reductase [NAD(P)H] small subunit: nasE (NCTC8068_01586); nitrite reductase [NAD(P)H] large subunit: thcD (NCTC8068_01587). Alternatively: Ammonia + 3 NADP+ + 2 H2O <=> Nitrite + 3 NADPH + 3 H+ (R00789, EC 1.7.1.4). Catalysed by nitrite reductase [NAD(P)H] small subunit: nasE; nitrite reductase [NAD(P)H] large subunit: thcD.

Reaction sequence 11
(1) Anthranilate <=> Catechol. Anthranilate + Oxygen + NADH + H+ <=> Catechol + Ammonia + CO2 + NAD+ (R00823, EC 1.14.12.1). Catalysed by anthranilate 1,2-dioxygenase (deaminating, decarboxylating) large subunit: antA_3 (NCTC8068_03323); anthranilate 1,2-dioxygenase (deaminating, decarboxylating) small subunit: antB_1 (NCTC8068_03324); anthranilate 1,2-dioxygenase reductase component: antC_2 (NCTC8068_03325). Alternatively: Anthranilate + Oxygen + NADPH + H+ <=> Catechol + Ammonia + CO2 + NADP+ (R00825, EC 1.14.12.1). Catalysed by anthranilate 1,2-dioxygenase (deaminating, decarboxylating) large subunit: antA_3; anthranilate 1,2-dioxygenase (deaminating, decarboxylating) small subunit: antB_1; anthranilate 1,2-dioxygenase reductase component: antC_2.

Reaction sequence 12 (genes listed for only part of it)
(1) CO2 + D-Ribulose 1,5-bisphosphate <=> 3-Phospho-D-glycerate. Reaction R00024. No gene is listed for this step.
(2) 3-Phospho-D-glycerate <=> 3-Phospho-D-glyceroyl phosphate. ATP + 3-Phospho-D-glycerate <=> ADP + 3-Phospho-D-glyceroyl phosphate (R01512, EC 2.7.2.3). Catalysed by phosphoglycerate kinase: pgk (NCTC8068_04999).
(3) 3-Phospho-D-glyceroyl phosphate <=> D-Glyceraldehyde 3-phosphate. D-Glyceraldehyde 3-phosphate + Orthophosphate + NAD+ <=> 3-Phospho-D-glyceroyl phosphate + NADH + H+ (R01061, EC 1.2.1.12). Catalysed by glyceraldehyde 3-phosphate dehydrogenase (phosphorylating): gap (NCTC8068_03634), gap2 (NCTC8068_04137).
(4) D-Glyceraldehyde 3-phosphate <=> Glycerone phosphate (R01015, EC 5.3.1.1). Catalysed by triosephosphate isomerase (TIM): tpiA (NCTC8068_00768).
(5) D-Glyceraldehyde 3-phosphate + Glycerone phosphate <=> D-Fructose 1,6-bisphosphate. D-Fructose 1,6-bisphosphate <=> Glycerone phosphate + D-Glyceraldehyde 3-phosphate (R01068, EC 4.1.2.13). Catalysed by fructose-bisphosphate aldolase, class II: fda (NCTC8068_04996).
(6) D-Fructose 1,6-bisphosphate <=> D-Fructose 6-phosphate. D-Fructose 1,6-bisphosphate + H2O <=> D-Fructose 6-phosphate + Orthophosphate (R00762, EC 3.1.3.11). Catalysed by fructose-1,6-bisphosphatase I: fbp_1 (NCTC8068_00362).
(7) D-Fructose 6-phosphate + D-Glyceraldehyde 3-phosphate <=> D-Erythrose 4-phosphate + D-Xylulose 5-phosphate. Reaction R01067 (dxs_1, tktB_1, dxs_2, tktB_2, tktB_3, dxs_3, tktA), as in step 8 of reaction sequence 1.
(8) D-Erythrose 4-phosphate + Glycerone phosphate <=> Sedoheptulose 1,7-bisphosphate. Sedoheptulose 1,7-bisphosphate <=> Glycerone phosphate + D-Erythrose 4-phosphate (R01829, EC 4.1.2.13). Catalysed by fructose-bisphosphate aldolase, class II: fda.
(9) From the product of step 7: D-Erythrose 4-phosphate + D-Fructose 6-phosphate <=> Sedoheptulose 7-phosphate + D-Glyceraldehyde 3-phosphate. Reaction R08575 (tal_1, tal_2), as in step 7 of reaction sequence 1.
(10) From the product of step 8: Sedoheptulose 1,7-bisphosphate <=> Sedoheptulose 7-phosphate. Reaction R01845. No gene is listed for this step.
(11) Sedoheptulose 7-phosphate + D-Glyceraldehyde 3-phosphate <=> D-Ribose 5-phosphate + D-Xylulose 5-phosphate. Reaction R01641 (dxs_1, tktB_1, dxs_2, tktB_2, tktB_3, dxs_3, tktA), as in step 6 of reaction sequence 1.
(12) D-Ribose 5-phosphate <=> D-Ribulose 5-phosphate. Reaction R01056 (rpiA, rpiB), as in step 5 of reaction sequence 1.
(13) From the product of step 11: D-Xylulose 5-phosphate <=> D-Ribulose 5-phosphate. Reaction R01529 (rpe), as in step 4 of reaction sequence 1.
(14) D-Ribulose 5-phosphate <=> D-Ribulose 1,5-bisphosphate. Reaction R01523. No gene is listed for this step.

Reaction sequence 13 (genes listed for only part of it)
(1) Acetyl-CoA <=> Pyruvate. Reaction R01196 or R10866. No gene is listed for this step.
(2) Pyruvate <=> Phosphoenolpyruvate. ATP + Pyruvate + H2O <=> AMP + Phosphoenolpyruvate + Orthophosphate (R00199, EC 2.7.9.2). Catalysed by pyruvate, water dikinase: ppsA (NCTC8068_01576).
(3) Phosphoenolpyruvate <=> Oxaloacetate. Orthophosphate + Oxaloacetate <=> H2O + Phosphoenolpyruvate + CO2 (R00345, EC 4.1.1.31). Catalysed by phosphoenolpyruvate carboxylase: ppc (NCTC8068_01152).
  Alternative to steps 2-3: Pyruvate <=> Oxaloacetate. ATP + Pyruvate + HCO3- <=> ADP + Orthophosphate + Oxaloacetate (R00344, EC 6.4.1.1). Catalysed by pyruvate carboxylase subunit A: cfiB (NCTC8068_05377); pyruvate carboxylase subunit B: cfiA (NCTC8068_05376).
(4) Oxaloacetate <=> (S)-Malate. Reaction R00342. No gene is listed for this step.
(5) (S)-Malate <=> Fumarate. Reaction R01082 (fumA, fumC-1, fumC_2), as in step 7 of reaction sequence 4.
(6) Fumarate <=> Succinate. Reaction R02164 (sdhA, sdhB, sdhC, sdhD), as in step 6 of reaction sequence 4.
(7) Succinate <=> Succinyl-CoA. ATP + Succinate + CoA <=> ADP + Orthophosphate + Succinyl-CoA (R00405, EC 6.2.1.5). Catalysed by succinyl-CoA synthetase alpha subunit: sucD (NCTC8068_03716); succinyl-CoA synthetase beta subunit: sucC (NCTC8068_03717).
(8) Succinyl-CoA <=> 2-Oxoglutarate. Reaction R01197. No gene is listed for this step.
(9) 2-Oxoglutarate <=> Isocitrate. Isocitrate + NADP+ <=> 2-Oxoglutarate + CO2 + NADPH + H+ (R00267, EC 1.1.1.42). Catalysed by isocitrate dehydrogenase: icd (NCTC8068_03061), icd2 (NCTC8068_03063).
(10) Isocitrate <=> cis-Aconitate. Isocitrate <=> cis-Aconitate + H2O (R01900, EC 4.2.1.3). Catalysed by aconitate hydratase: acnA; aconitate hydratase 2 / 2-methylisocitrate dehydratase: acnB.
(11) cis-Aconitate <=> Citrate. Citrate <=> cis-Aconitate + H2O (R01325, EC 4.2.1.3). Catalysed by aconitate hydratase: acnA; aconitate hydratase 2 / 2-methylisocitrate dehydratase: acnB.
(12) Citrate <=> (3S)-Citryl-CoA. Reaction R01322. No gene is listed for this step.
(13) (3S)-Citryl-CoA <=> Oxaloacetate + Acetyl-CoA. Reaction R00354. No gene is listed for this step.

Reaction sequence 14 (genes listed for only part of it)
(1) L-Lysine <=> D-Lysine (R00460, EC 5.1.1.10). Catalysed by amino-acid racemase: ygeA (NCTC8068_02291).
(2) D-Lysine <=> 6-Amino-2-oxohexanoate. Reaction R13034. No gene is listed for this step.
(3) 6-Amino-2-oxohexanoate => Delta1-Piperideine-2-carboxylate. 6-Amino-2-oxohexanoate <=> Delta1-Piperideine-2-carboxylate + H2O (R04175). Non-enzymatic.
(4) Delta1-Piperideine-2-carboxylate <=> L-Pipecolate. L-Pipecolate + NADP+ <=> Delta1-Piperideine-2-carboxylate + NADPH + H+ (R02203, EC 1.5.1.21). Catalysed by delta1-piperideine-2-carboxylate reductase: ybiC (NCTC8068_02634).
(5) L-Pipecolate <=> (S)-2,3,4,5-Tetrahydropyridine-2-carboxylate. (S)-2,3,4,5-Tetrahydropyridine-2-carboxylate <=> L-Pipecolate (R08414). Catalysed by L-pipecolate oxidase: puuB_1 (NCTC8068_00553).
(6) (S)-2,3,4,5-Tetrahydropyridine-2-carboxylate => L-2-Aminoadipate 6-semialdehyde. Reaction R02317. No gene is listed for this step.
(7) L-2-Aminoadipate 6-semialdehyde <=> L-2-Aminoadipate (R13037). Catalysed by L-aminoadipate-semialdehyde dehydrogenase: gabD2 (NCTC8068_00550).
(8) L-2-Aminoadipate <=> 2-Oxoadipate. L-2-Aminoadipate + 2-Oxoglutarate <=> 2-Oxoadipate + L-Glutamate (R01939, EC 2.6.1.39). Catalysed by 2-aminoadipate transaminase: gabT_2 (NCTC8068_01008).
(9) 2-Oxoadipate <=> (R)-2-Hydroxyglutarate. 2-Oxoadipate + Oxygen <=> (R)-2-Hydroxyglutarate + CO2 (R13011, EC 1.13.11.93). Catalysed by 2-oxoadipate dioxygenase/decarboxylase: NCTC8068_01978.
(10) (R)-2-Hydroxyglutarate <=> 2-Oxoglutarate. Reaction R13036. No gene is listed for this step.
(11) 2-Oxoglutarate <=> Succinate. Reaction R12216. No gene is listed for this step.

Reaction sequence 15 (genes listed for only part of it)
(1) Glycine <=> L-Serine. 5,10-Methylenetetrahydrofolate + Glycine + H2O <=> Tetrahydrofolate + L-Serine (R00945, EC 2.1.2.1). Catalysed by glycine hydroxymethyltransferase: glyA (NCTC8068_04556), glyA2 (NCTC8068_04947).
(2) L-Serine <=> Hydroxypyruvate. Reaction R00588. No gene is listed for this step.
(3) Hydroxypyruvate <=> D-Glycerate. D-Glycerate + NAD+ <=> Hydroxypyruvate + NADH + H+ (R01388, EC 1.1.1.29, 1.1.1.81). Catalysed by glycerate dehydrogenase: hprA (NCTC8068_04389); glyoxylate/hydroxypyruvate/2-ketogluconate reductase: tkrA_2 (NCTC8068_04342).
(4) D-Glycerate <=> 2-Phospho-D-glycerate. D-Glycerate + ATP <=> 2-Phospho-D-glycerate + ADP (R08572, EC 2.7.1.165). Catalysed by glycerate 2-kinase: ttuD (NCTC8068_03743).
(5) 2-Phospho-D-glycerate <=> Phosphoenolpyruvate. 2-Phospho-D-glycerate <=> Phosphoenolpyruvate + H2O (R00658, EC 4.2.1.11). Catalysed by enolase 1/2/3: eno (NCTC8068_01203).
(6) Phosphoenolpyruvate <=> Oxaloacetate. Reaction R00345 (ppc), as in step 3 of reaction sequence 13.
(7) Oxaloacetate <=> (S)-Malate. Reaction R00342. No gene is listed for this step.
(8) (S)-Malate <=> L-Malyl-CoA. Reaction R01256. No gene is listed for this step.
(9) L-Malyl-CoA <=> Glyoxylate. Reaction R00473. No gene is listed for this step.
(10) Glyoxylate <=> Glycine. Reaction R00588. No gene is listed for this step.

Reaction sequence 16 (genes listed for only part of it)
(1) L-Aspartate <=> 4-Phospho-L-aspartate. ATP + L-Aspartate <=> ADP + 4-Phospho-L-aspartate (R00480, EC 2.7.2.4). Catalysed by aspartate kinase: lysC (NCTC8068_03943).
(2) 4-Phospho-L-aspartate <=> L-Aspartate 4-semialdehyde. L-Aspartate 4-semialdehyde + Orthophosphate + NADP+ <=> 4-Phospho-L-aspartate + NADPH + H+ (R02291, EC 1.2.1.11). Catalysed by aspartate-semialdehyde dehydrogenase: asd (NCTC8068_03456).
(3) L-Aspartate 4-semialdehyde <=> L-2,4-Diaminobutanoate. Reaction R06977 (pvdH, tpa_2), as in step 3 of reaction sequence 9.
(4) L-2,4-Diaminobutanoate <=> N(gamma)-Acetyldiaminobutyrate. Reaction R06978. No gene is listed for this step.
(5) N(gamma)-Acetyldiaminobutyrate <=> Ectoine. Reaction R06979. No gene is listed for this step.

Further reactions
  Acetyl-CoA <=> Malonyl-CoA. ATP + Acetyl-CoA + HCO3- <=> ADP + Orthophosphate + Malonyl-CoA (R00742, EC 6.4.1.2). Catalysed by acetyl-CoA carboxylase, biotin carboxylase subunit: accC_2 (NCTC8068_00619); acetyl-CoA carboxylase carboxyl transferase subunit alpha: accA (NCTC8068_01199); acetyl-CoA carboxylase carboxyl transferase subunit beta: accD (NCTC8068_03450); acetyl-CoA carboxylase biotin carboxyl carrier protein: accB (NCTC8068_00620).

This pathway is Microbial metabolism in diverse environments - Pseudomonas mucidolens.
KEGG pathway pmud01120
Class: Pathway map
